Pathway: Metabolic pathways - Corynebacterium pseudotuberculosis 42/02-A (part 4 of 5)
KEGG pathway cos01100
Organism: Corynebacterium pseudotuberculosis 42/02-A (Prokaryotes > Bacteria > Actinomycetota > Corynebacterium)
Projected from a reference pathway through KEGG orthologs, so not all of it need apply to this organism.

## Further reactions
- Dolichyl phosphate D-mannose + [Protein]-L-serine <=> (Man)1 (Ser/Thr)1. Dolichyl phosphate D-mannose + [Protein]-L-serine <=> Dolichyl phosphate + G13027 (R07620, EC 2.4.1.109). Catalysed by dolichyl-phosphate-mannose-protein mannosyltransferase: Cp4202_0667.
- 5-Oxopentanoate <=> Glutarate. 5-Oxopentanoate + NAD+ + H2O <=> Glutarate + NADH + H+ (R02401, EC 1.2.1.20). Catalysed by succinate-semialdehyde dehydrogenase / glutarate-semialdehyde dehydrogenase: gabD (Cp4202_0633), Cp4202_1926.
- D-Glycerate <=> 2-Phospho-D-glycerate. D-Glycerate + ATP <=> 2-Phospho-D-glycerate + ADP (R08572, EC 2.7.1.165). Catalysed by glycerate 2-kinase: glxK (Cp4202_1330).
- 2-Phosphoglycolate <=> Glycolate. 2-Phosphoglycolate + H2O <=> Glycolate + Orthophosphate (R01334, EC 3.1.3.18). Catalysed by phosphoglycolate phosphatase: pgp (Cp4202_1483).
- Thiamin monophosphate <=> Thiamin diphosphate. ATP + Thiamin monophosphate <=> ADP + Thiamin diphosphate (R00617, EC 2.7.4.16). Catalysed by thiamine-monophosphate kinase: thiL (Cp4202_0906).
- 2-Methoxy-6-all-trans-polyprenyl-1,4-benzoquinol <=> 5-Methoxy-2-methyl-3-(all-trans-polyprenyl)benzene-1,4-diol. S-Adenosyl-L-methionine + 2-Methoxy-6-all-trans-polyprenyl-1,4-benzoquinol <=> S-Adenosyl-L-homocysteine + 5-Methoxy-2-methyl-3-(all-trans-polyprenyl)benzene-1,4-diol (R09737, EC 2.1.1.201). Catalysed by demethylmenaquinone methyltransferase / 2-methoxy-6-polyprenyl-1,4-benzoquinol methylase: ubiE.
- UDP-glucose <=> UDP-glucuronate. UDP-glucose + H2O + 2 NAD+ <=> UDP-glucuronate + 2 NADH + 2 H+ (R00286, EC 1.1.1.22). Catalysed by UDPglucose 6-dehydrogenase: udgA (Cp4202_1924).
- L-Homocysteine <=> L-Methionine. 5-Methyltetrahydrofolate + L-Homocysteine <=> Tetrahydrofolate + L-Methionine (R00946, EC 2.1.1.13). Catalysed by 5-methyltetrahydrofolate--homocysteine methyltransferase: metH (Cp4202_1039).
- Nicotinate D-ribonucleotide <=> Deamino-NAD+. ATP + Nicotinate D-ribonucleotide <=> Diphosphate + Deamino-NAD+ (R03005, EC 2.7.7.18). Catalysed by nicotinate-nucleotide adenylyltransferase: nadD (Cp4202_1568).
- Deamino-NAD+ <=> NAD+. ATP + Deamino-NAD+ + Ammonia <=> AMP + Diphosphate + NAD+ (R00189, EC 6.3.1.5). Catalysed by NAD+ synthase: nadE (Cp4202_1669).
- (Z)-But-2-ene-1,2,3-tricarboxylate <=> (2S,3R)-3-Hydroxybutane-1,2,3-tricarboxylate. (2S,3R)-3-Hydroxybutane-1,2,3-tricarboxylate <=> (Z)-But-2-ene-1,2,3-tricarboxylate + H2O (R04425, EC 4.2.1.99). Catalysed by aconitate hydratase A / 2-methylisocitrate dehydratase: acnA.
- L-Leucine <=> 4-Methyl-2-oxopentanoate. L-Leucine + 2-Oxoglutarate <=> 4-Methyl-2-oxopentanoate + L-Glutamate (R01090, EC 2.6.1.42). Catalysed by branched-chain amino acid aminotransferase: ilvE.
- Pyruvate <=> L-Alanine. L-Alanine + 2-Oxoglutarate <=> Pyruvate + L-Glutamate (R00258, EC 2.6.1.2). Catalysed by alanine-synthesizing transaminase: aspC (Cp4202_1918).
- L-Glutamate <=> N-Acetyl-L-glutamate. Acetyl-CoA + L-Glutamate <=> CoA + N-Acetyl-L-glutamate (R00259, EC 2.3.1.1). Catalysed by N-acetylglutamate synthase: Cp4202_1814.
- N-Acetyl-L-glutamate <=> N-Acetyl-L-glutamate 5-phosphate. ATP + N-Acetyl-L-glutamate <=> ADP + N-Acetyl-L-glutamate 5-phosphate (R02649, EC 2.7.2.8). Catalysed by acetylglutamate kinase: argB (Cp4202_0942).
- N-Acetyl-L-glutamate 5-phosphate <=> N-Acetyl-L-glutamate 5-semialdehyde. N-Acetyl-L-glutamate 5-semialdehyde + Orthophosphate + NADP+ <=> N-Acetyl-L-glutamate 5-phosphate + NADPH + H+ (R03443, EC 1.2.1.38). Catalysed by N-acetyl-gamma-glutamyl-phosphate reductase: argC (Cp4202_0940).
- Anthraniloyl-CoA <=> 2-Methylquinolin-4-ol. Anthraniloyl-CoA + 2 Malonyl-CoA <=> 2-Methylquinolin-4-ol + 3 CO2 + 3 CoA (R12049, EC 2.3.1.-). Catalysed by acyl carrier protein: acp (Cp4202_1490).
- Indoleglycerol phosphate <=> Indole. Indoleglycerol phosphate <=> Indole + D-Glyceraldehyde 3-phosphate (R02340, EC 4.2.1.20). Catalysed by tryptophan synthase alpha chain: trpA; tryptophan synthase beta chain: trpB.
- Nitrite <=> Nitric oxide. Nitric oxide + H2O + Ferricytochrome c <=> Nitrite + Ferrocytochrome c + H+ (R00783, EC 1.7.2.1). Catalysed by nitrite reductase (NO-forming): aniA (Cp4202_0554).
- Nitrite <=> Nitric oxide. Nitric oxide + H2O + Oxidized azurin <=> Nitrite + Reduced azurin + H+ (R00785, EC 1.7.2.1). Catalysed by nitrite reductase (NO-forming): aniA.
- Nitric oxide <=> Nitrous oxide. 2 Nitric oxide + 2 Ferrocytochrome c + 2 H+ <=> Nitrous oxide + 2 Ferricytochrome c + H2O (R00294, EC 1.7.2.5). Catalysed by nitric oxide reductase subunit B: norB (Cp4202_0124).
- 5,10-Methylenetetrahydrofolate <=> 5-Methyltetrahydrofolate. 5-Methyltetrahydrofolate + NAD+ <=> 5,10-Methylenetetrahydrofolate + NADH + H+ (R07168, EC 1.5.1.54). Catalysed by methylenetetrahydrofolate reductase (NADH): metF (Cp4202_1396).
- 2-Oxo-3-hydroxy-4-phosphobutanoate <=> O-Phospho-4-hydroxy-L-threonine. O-Phospho-4-hydroxy-L-threonine + 2-Oxoglutarate <=> 2-Oxo-3-hydroxy-4-phosphobutanoate + L-Glutamate (R05085, EC 2.6.1.52). Catalysed by phosphoserine aminotransferase: serC.
- Thiamin monophosphate <=> Thiamine. Thiamin monophosphate + H2O <=> Thiamine + Orthophosphate (R02135, EC 3.1.3.100). Catalysed by ribosome biogenesis GTPase / thiamine phosphate phosphatase: rsgA (Cp4202_0521).
- L-Threonine <=> 2-Oxobutanoate. L-Threonine <=> 2-Oxobutanoate + Ammonia (R00996, EC 4.3.1.19). Catalysed by threonine dehydratase: ilvA (Cp4202_1362).
- Pimelate <=> Pimeloyl-CoA. ATP + Pimelate + CoA <=> AMP + Diphosphate + Pimeloyl-CoA (R03209, EC 6.2.1.14). Catalysed by 6-carboxyhexanoate--CoA ligase: bioW (Cp4202_1171).
- Ammonia <=> L-Glutamine. ATP + L-Glutamate + Ammonia <=> ADP + Orthophosphate + L-Glutamine (R00253, EC 6.3.1.2). Catalysed by glutamine synthetase: glnA (Cp4202_1434), glnA2 (Cp4202_1473).
- (2R)-3-Sulfolactate <=> 3-Sulfopyruvate. (2R)-3-Sulfolactate + NAD+ <=> 3-Sulfopyruvate + NADH + H+ (R07136, EC 1.1.1.37). Catalysed by malate dehydrogenase: mdh.
- Ascorbate <=> L-Ascorbate 6-phosphate. Protein N(pi)-phospho-L-histidine + Ascorbate <=> Protein histidine + L-Ascorbate 6-phosphate (R07671, EC 2.7.1.194). Catalysed by ascorbate PTS system EIIA or EIIAB component: sgaA (Cp4202_0081); ascorbate PTS system EIIC component: ulaA (Cp4202_0082).
- Adenylated molybdopterin <=> Molybdoenzyme molybdenum cofactor. Adenylated molybdopterin + Molybdate <=> Molybdoenzyme molybdenum cofactor + AMP + H2O (R09735, EC 2.10.1.1). Catalysed by molybdopterin molybdotransferase: moeA (Cp4202_0662).
- L-Serine <=> Pyruvate. L-Serine <=> Pyruvate + Ammonia (R00220, EC 4.3.1.17, 4.3.1.19). Catalysed by L-serine dehydratase: sdaA (Cp4202_0363), sdaB (Cp4202_1149); threonine dehydratase: ilvA.
- 8-Amino-7-(carboxyamino)nonanoate <=> Dethiobiotin. 8-Amino-7-(carboxyamino)nonanoate + ATP <=> Dethiobiotin + ADP + Orthophosphate (R12934, EC 6.3.3.3). Catalysed by dethiobiotin synthetase: bioD, bioD1.
- L-Glutamate + L-Cysteine <=> gamma-L-Glutamyl-L-cysteine. ATP + L-Glutamate + L-Cysteine <=> ADP + Orthophosphate + gamma-L-Glutamyl-L-cysteine (R00894, EC 6.3.2.2). Catalysed by glutamate---cysteine ligase / carboxylate-amine ligase: Cp4202_1810.
- 1D-myo-Inositol 3-phosphate <=> myo-Inositol. 1D-myo-Inositol 3-phosphate + H2O <=> myo-Inositol + Orthophosphate (R01187, EC 3.1.3.25). Catalysed by myo-inositol-1(or 4)-monophosphatase: impA (Cp4202_1342).
- 1-Acyl-sn-glycerol 3-phosphate <=> Phosphatidate. Phosphatidate + CoA <=> 1-Acyl-sn-glycerol 3-phosphate + Acyl-CoA (R02241, EC 2.3.1.51). Catalysed by 1-acyl-sn-glycerol-3-phosphate acyltransferase: plsC (Cp4202_1404).
- 1,2-Diacyl-sn-glycerol <=> Triacylglycerol. Triacylglycerol + CoA <=> 1,2-Diacyl-sn-glycerol + Acyl-CoA (R02251, EC 2.3.1.20). Catalysed by diacylglycerol O-acyltransferase / trehalose O-mycolyltransferase / mycolyltransferase Ag85: cmtB.
- (S)-1-Pyrroline-5-carboxylate <=> L-Proline. L-Proline + NAD+ <=> (S)-1-Pyrroline-5-carboxylate + NADH + H+ (R01248, EC 1.5.1.2). Catalysed by pyrroline-5-carboxylate reductase: proC.
- Succinate semialdehyde <=> Succinate. Succinate semialdehyde + NAD+ + H2O <=> Succinate + NADH + H+ (R00713, EC 1.2.1.16). Catalysed by succinate-semialdehyde dehydrogenase / glutarate-semialdehyde dehydrogenase: gabD, Cp4202_1926.
- Succinate semialdehyde <=> Succinate. Succinate semialdehyde + NADP+ + H2O <=> Succinate + NADPH + H+ (R00714, EC 1.2.1.16, 1.2.1.79). Catalysed by succinate-semialdehyde dehydrogenase / glutarate-semialdehyde dehydrogenase: gabD, Cp4202_1926.
- Phosphatidate <=> CDP-diacylglycerol. CTP + Phosphatidate <=> Diphosphate + CDP-diacylglycerol (R01799, EC 2.7.7.41). Catalysed by phosphatidate cytidylyltransferase: cdsA (Cp4202_1295).
- Fe-coproporphyrin III <=> Heme. Fe-coproporphyrin III + 2 S-Adenosyl-L-methionine <=> Heme + 2 CO2 + 2 5'-Deoxyadenosine + 2 L-Methionine (R12002, EC 1.3.98.6). Catalysed by AdoMet-dependent heme synthase: pqqE (Cp4202_0926).
- L-Arogenate <=> L-Phenylalanine. L-Arogenate <=> L-Phenylalanine + H2O + CO2 (R00691, EC 4.2.1.51). Catalysed by prephenate dehydratase: pheA.
- Nitrite <=> Ammonia. Ammonia + 2 H2O + 6 Ferricytochrome c <=> Nitrite + 6 Ferrocytochrome c + 6 H+ (R05712, EC 1.7.2.2). Catalysed by nitrite reductase (cytochrome c-552): nrfA (Cp4202_1839); cytochrome c nitrite reductase small subunit: nrfC (Cp4202_1840).
- UDP-alpha-D-galactose <=> UDP-alpha-D-galactofuranose (R00505, EC 5.4.99.9). Catalysed by UDP-galactopyranose mutase: glf (Cp4202_1961).
- Hexadecanoic acid <=> Palmitoyl-CoA. ATP + Hexadecanoic acid + CoA <=> AMP + Palmitoyl-CoA + Diphosphate (R01280, EC 6.2.1.3). Catalysed by long-chain-fatty-acid---CoA ligase: lcfA1 (Cp4202_0253), fadD15 (Cp4202_1523).
- D-Ribose 5-phosphate <=> 5-Phospho-alpha-D-ribose 1-diphosphate. ATP + D-Ribose 5-phosphate <=> AMP + 5-Phospho-alpha-D-ribose 1-diphosphate (R01049, EC 2.7.6.1). Catalysed by ribose-phosphate pyrophosphokinase: prsA (Cp4202_0695).
- D-Ribose 5-phosphate + D-Glyceraldehyde 3-phosphate + L-Glutamine <=> Pyridoxal phosphate. D-Ribose 5-phosphate + D-Glyceraldehyde 3-phosphate + L-Glutamine <=> Pyridoxal phosphate + L-Glutamate + 3 H2O + Orthophosphate (R10089, EC 4.3.3.6). Catalysed by pyridoxal 5'-phosphate synthase pdxS subunit: pdxS (Cp4202_0127); pyridoxal 5'-phosphate synthase pdxT subunit: pdxT (Cp4202_0128).
- 2-Oxoadipate <=> Glutaryl-CoA. 2-Oxoadipate + CoA + NAD+ <=> Glutaryl-CoA + CO2 + NADH + H+ (R01933, EC 1.2.1.-). Catalysed by dihydrolipoyl dehydrogenase: lpd.
- Malonyl-[acyl-carrier protein] + Hexadecanoyl-[acp] <=> 3-Oxostearoyl-[acp]. Hexadecanoyl-[acp] + Malonyl-[acyl-carrier protein] <=> 3-Oxostearoyl-[acp] + Acyl-carrier protein + CO2 (R07762, EC 2.3.1.-). Catalysed by fatty acid synthase, bacteria type: fas.
- 3-Oxostearoyl-[acp] <=> (3R)-3-Hydroxyoctadecanoyl-[acyl-carrier protein]. 3-Oxostearoyl-[acp] + NADPH + H+ <=> (3R)-3-Hydroxyoctadecanoyl-[acyl-carrier protein] + NADP+ (R07763, EC 2.3.1.-). Catalysed by fatty acid synthase, bacteria type: fas.
- (3R)-3-Hydroxyoctadecanoyl-[acyl-carrier protein] <=> (2E)-Octadecenoyl-[acp]. (3R)-3-Hydroxyoctadecanoyl-[acyl-carrier protein] <=> (2E)-Octadecenoyl-[acp] + H2O (R07764, EC 2.3.1.-). Catalysed by fatty acid synthase, bacteria type: fas.
- (2E)-Octadecenoyl-[acp] <=> Octadecanoyl-[acyl-carrier protein]. (2E)-Octadecenoyl-[acp] + NADH + H+ <=> Octadecanoyl-[acyl-carrier protein] + NAD+ (R07765, EC 2.3.1.-). Catalysed by fatty acid synthase, bacteria type: fas.
- Retinol <=> Retinal. Retinol + NAD+ <=> Retinal + NADH + H+ (R02124, EC 1.1.1.1). Catalysed by alcohol dehydrogenase, propanol-preferring: adhA (Cp4202_1884).
- CoA <=> Acyl-carrier protein. CoA + Apo-[acyl-carrier protein] <=> Adenosine 3',5'-bisphosphate + Acyl-carrier protein (R01625, EC 2.7.8.7). Catalysed by holo-[acyl-carrier protein] synthase: acpS (Cp4202_1634); enterobactin synthetase component D / holo-[acyl-carrier protein] synthase: entD (Cp4202_1262).
- Acyl-carrier protein <=> Pantetheine 4'-phosphate. Acyl-carrier protein + H2O <=> Pantetheine 4'-phosphate + Apo-[acyl-carrier protein] (R01623, EC 3.1.4.14). Catalysed by [acyl-carrier-protein] phosphodiesterase: Cp4202_1263.
- Hexadecanoyl-[acp] <=> Palmitoyl-CoA. Hexadecanoyl-[acp] + CoA <=> Palmitoyl-CoA + Acyl-carrier protein (R10700, EC 2.3.1.-). Catalysed by fatty acid synthase, bacteria type: fas.
- Acetyl-CoA <=> Malonyl-CoA. Malonyl-CoA + Pyruvate <=> Acetyl-CoA + Oxaloacetate (R00353, EC 2.1.3.1). Catalysed by methylmalonyl-CoA carboxyltransferase 5S subunit: Cp4202_0563; methylmalonyl-CoA carboxyltransferase 12S subunit: Cp4202_0564, Cp4202_0565; methylmalonyl-CoA carboxyltransferase 1.3S subunit: Cp4202_0566.
- Propanoyl-CoA <=> Propanoyl phosphate. Propanoyl-CoA + Orthophosphate <=> Propanoyl phosphate + CoA (R00921, EC 2.3.1.8). Catalysed by phosphate acetyltransferase: eutD.
- Propanoyl-CoA <=> (S)-Methylmalonyl-CoA. (S)-Methylmalonyl-CoA + Pyruvate <=> Propanoyl-CoA + Oxaloacetate (R00930, EC 2.1.3.1). Catalysed by methylmalonyl-CoA carboxyltransferase 5S subunit: Cp4202_0563.
- Fumarate <=> L-Aspartate. L-Aspartate <=> Fumarate + Ammonia (R00490, EC 4.3.1.1). Catalysed by aspartate ammonia-lyase: aspA (Cp4202_1034).
- L-Glutamate <=> L-Glutamine. L-Glutamine + H2O <=> L-Glutamate + Ammonia (R00256, EC 3.5.1.2, 6.3.5.5). Catalysed by carbamoyl-phosphate synthase large subunit: carB; carbamoyl-phosphate synthase small subunit: carA; phosphoribosylformylglycinamidine synthase subunit PurQ / glutaminase: purQ.
- L-Glutamate <=> D-Glutamate (R00260, EC 5.1.1.3). Catalysed by glutamate racemase: murI (Cp4202_1648).
- Pyridoxine <=> Pyridoxine phosphate. ATP + Pyridoxine <=> ADP + Pyridoxine phosphate (R01909, EC 2.7.1.35). Catalysed by pyridoxine kinase: pdxY (Cp4202_1514).
- Acetyl phosphate <=> Acetate. Acetyl phosphate + H2O <=> Acetate + Orthophosphate (R00317, EC 3.6.1.7). Catalysed by acylphosphatase: acyP (Cp4202_1321).
- Pyruvate <=> Acetyl-CoA. Pyruvate + CoA + NAD+ <=> Acetyl-CoA + CO2 + NADH + H+ (R00209, EC 1.2.1.104). Catalysed by pyruvate dehydrogenase E1 component: aceE (Cp4202_1488); dihydrolipoyl dehydrogenase: lpd; pyruvate dehydrogenase E2 component (dihydrolipoyllysine-residue acetyltransferase): aceF (Cp4202_1425).
- Pyruvate <=> Acetyl-CoA. Acetyl-CoA + Formate <=> CoA + Pyruvate (R00212, EC 2.3.1.54). Catalysed by formate C-acetyltransferase: pflB (Cp4202_0249).
- Pyruvate <=> (S)-Lactate. (S)-Lactate + NAD+ <=> Pyruvate + NADH + H+ (R00703, EC 1.1.1.27). Catalysed by L-lactate dehydrogenase: ldh (Cp4202_0300), ldh (Cp4202_1985).
- D-Alanine <=> D-Alanyl-D-alanine. ATP + 2 D-Alanine <=> ADP + Orthophosphate + D-Alanyl-D-alanine (R01150, EC 6.3.2.4). Catalysed by D-alanine-D-alanine ligase: ddl (Cp4202_0904).
- Pyruvate <=> Mercaptopyruvate. Mercaptopyruvate + Thioredoxin <=> Hydrogen sulfide + Pyruvate + Thioredoxin disulfide (R03105, EC 2.8.1.2). Catalysed by thiosulfate/3-mercaptopyruvate sulfurtransferase: cysA (Cp4202_0472).
- Pyruvate <=> Acetate. Pyruvate + Ubiquinone + H2O <=> Acetate + Ubiquinol + CO2 (R03145, EC 1.2.5.1). Catalysed by pyruvate dehydrogenase (quinone): ilvB1 (Cp4202_1737).
- L-Cysteine + [Enzyme]-cysteine <=> [Enzyme]-S-sulfanylcysteine. [Enzyme]-cysteine + L-Cysteine <=> [Enzyme]-S-sulfanylcysteine + L-Alanine (R07460, EC 2.8.1.7). Catalysed by cysteine desulfurase: nifS (Cp4202_0854).
- Phosphoenolpyruvate <=> Pyruvate. Nucleoside triphosphate + Pyruvate <=> NDP + Phosphoenolpyruvate (R02320, EC 2.7.1.40). Catalysed by pyruvate kinase: pyk.
- 2-Oxoglutarate <=> Succinyl-CoA. 2-Oxoglutarate + CoA + NAD+ <=> Succinyl-CoA + CO2 + NADH + H+ (R08549, EC 1.2.1.105). Catalysed by dihydrolipoyl dehydrogenase: lpd; multifunctional 2-oxoglutarate metabolism enzyme: odhA.
- D-Glutamate <=> D-Glutamine. D-Glutamine + H2O <=> D-Glutamate + Ammonia (R01579, EC 3.5.1.2). Catalysed by phosphoribosylformylglycinamidine synthase subunit PurQ / glutaminase: purQ.
- (3S)-Citramalyl-CoA <=> Itaconyl-CoA. (3S)-Citramalyl-CoA <=> Itaconyl-CoA + H2O (R02491, EC 4.2.1.56). Catalysed by itaconyl-CoA hydratase: Cp4202_1151.
- (3S)-Citramalyl-CoA <=> (S)-2-Methylmalate. Succinyl-CoA + (S)-2-Methylmalate <=> Succinate + (3S)-Citramalyl-CoA (R03154, EC 2.8.3.22). Catalysed by itaconate CoA-transferase: Cp4202_1152.
- (S)-3-Hydroxyisobutyrate <=> (S)-Methylmalonate semialdehyde. (S)-3-Hydroxyisobutyrate + NAD+ <=> (S)-Methylmalonate semialdehyde + NADH + H+ (R05066, EC 1.1.1.31). Catalysed by 3-hydroxyisobutyrate dehydrogenase: mmsB (Cp4202_0146), mmsB (Cp4202_0278).
- 3-Fumarylpyruvate <=> Fumarate + Pyruvate. 3-Fumarylpyruvate + H2O <=> Fumarate + Pyruvate (R01085, EC 3.7.1.5). Catalysed by acylpyruvate hydrolase: hpaF (Cp4202_0149).
- Itaconate <=> Itaconyl-CoA. Succinyl-CoA + Itaconate <=> Succinate + Itaconyl-CoA (R02407, EC 2.8.3.-). Catalysed by itaconate CoA-transferase: Cp4202_1152.
- D-Fructose 6-phosphate <=> D-Fructose 1,6-bisphosphate. Diphosphate + D-Fructose 6-phosphate <=> Orthophosphate + D-Fructose 1,6-bisphosphate (R00764, EC 2.7.1.90). Catalysed by ATP-dependent phosphofructokinase / diphosphate-dependent phosphofructokinase: pfkA.
- GTP <=> Guanosine 3'-diphosphate 5'-triphosphate. ATP + GTP <=> AMP + Guanosine 3'-diphosphate 5'-triphosphate (R00429, EC 2.7.6.5). Catalysed by GTP diphosphokinase / guanosine-3',5'-bis(diphosphate) 3'-diphosphatase: relA (Cp4202_1158).
- Guanosine 3'-diphosphate 5'-triphosphate <=> Guanosine 3',5'-bis(diphosphate). Guanosine 3'-diphosphate 5'-triphosphate + H2O <=> Guanosine 3',5'-bis(diphosphate) + Orthophosphate (R03409, EC 3.6.1.11, 3.6.1.40). Catalysed by exopolyphosphatase / guanosine-5'-triphosphate,3'-diphosphate pyrophosphatase: gppA1 (Cp4202_0259), gppA2 (Cp4202_0707).
- Guanosine 3',5'-bis(diphosphate) <=> GDP. Guanosine 3',5'-bis(diphosphate) + H2O <=> GDP + Diphosphate (R00336, EC 3.1.7.2). Catalysed by GTP diphosphokinase / guanosine-3',5'-bis(diphosphate) 3'-diphosphatase: relA.
- GDP <=> GTP. GTP + Pyruvate <=> GDP + Phosphoenolpyruvate (R00430, EC 2.7.1.40). Catalysed by pyruvate kinase: pyk.
- GTP <=> 3',5'-Cyclic GMP. GTP <=> 3',5'-Cyclic GMP + Diphosphate (R00434, EC 4.6.1.1). Catalysed by adenylate cyclase: cyaA (Cp4202_0225).
- Guanine <=> GMP. GMP + Diphosphate <=> Guanine + 5-Phospho-alpha-D-ribose 1-diphosphate (R01229, EC 2.4.2.8). Catalysed by hypoxanthine phosphoribosyltransferase: hpt (Cp4202_1784).
- Xanthine <=> Xanthosine 5'-phosphate. Xanthosine 5'-phosphate + Diphosphate <=> Xanthine + 5-Phospho-alpha-D-ribose 1-diphosphate (R02142, EC 2.4.2.8). Catalysed by hypoxanthine phosphoribosyltransferase: hpt.
- Xanthosine 5'-phosphate <=> Xanthosine. Xanthosine 5'-phosphate + H2O <=> Xanthosine + Orthophosphate (R02719, EC 3.1.3.5). Catalysed by 5'-nucleotidase: Cp4202_1491.
- Xanthosine <=> Xanthine. Xanthosine + Orthophosphate <=> Xanthine + alpha-D-Ribose 1-phosphate (R02297, EC 2.4.2.1). Catalysed by purine-nucleoside phosphorylase: deoD.
- dGTP <=> dGMP. dGTP + H2O <=> dGMP + Diphosphate (R01855, EC 3.6.1.-). Catalysed by XTP/dITP diphosphohydrolase: Cp4202_1645.
- dGTP <=> Deoxyguanosine. dGTP + H2O <=> Deoxyguanosine + Triphosphate (R01856, EC 3.1.5.1). Catalysed by dGTPase: dgt (Cp4202_1501).
- Deoxyguanosine <=> dGMP. dGMP + H2O <=> Deoxyguanosine + Orthophosphate (R01968, EC 3.1.3.5). Catalysed by 5'-nucleotidase: Cp4202_1491.
- Deoxyguanosine <=> Guanine. Deoxyguanosine + Orthophosphate <=> Guanine + 2-Deoxy-D-ribose 1-phosphate (R01969, EC 2.4.2.1). Catalysed by purine-nucleoside phosphorylase: deoD.
- GTP <=> dGTP. GTP + Formate <=> dGTP + CO2 + H2O (R11633, EC 1.1.98.6). Catalysed by ribonucleoside-triphosphate reductase (formate): nrdD (Cp4202_0329).
- Dihydrofolate <=> Folate. Dihydrofolate + NAD+ <=> Folate + NADH + H+ (R02235, EC 1.5.1.3). Catalysed by dihydrofolate reductase: folA.
- Folate <=> Tetrahydrofolate. Tetrahydrofolate + 2 NAD+ <=> Folate + 2 NADH + 2 H+ (R00937, EC 1.5.1.3). Catalysed by dihydrofolate reductase: folA.
- Folinic acid <=> 5,10-Methenyltetrahydrofolate. ATP + Folinic acid + H+ <=> ADP + Orthophosphate + 5,10-Methenyltetrahydrofolate (R02301, EC 6.3.3.2). Catalysed by 5-formyltetrahydrofolate cyclo-ligase: Cp4202_0660.
- Tetrahydrofolate <=> 10-Formyltetrahydrofolate. L-Methionyl-tRNA + 10-Formyltetrahydrofolate <=> Tetrahydrofolate + N-Formylmethionyl-tRNA (R03940, EC 2.1.2.9). Catalysed by methionyl-tRNA formyltransferase: fmt (Cp4202_1110).
- Tetrahydrofolate <=> 5,10-Methenyltetrahydrofolate. 5'-Phosphoribosylglycinamide + 5,10-Methenyltetrahydrofolate + H2O <=> 5'-Phosphoribosyl-N-formylglycinamide + Tetrahydrofolate (R04326, EC 2.1.2.2). Catalysed by phosphoribosylglycinamide formyltransferase 1: purN.
- Folate <=> Tetrahydrofolate. Tetrahydrofolate + 2 NADP+ <=> Folate + 2 NADPH + 2 H+ (R00940, EC 1.5.1.3). Catalysed by dihydrofolate reductase: folA.
- Dihydrofolate <=> Folate. Dihydrofolate + NADP+ <=> Folate + NADPH + H+ (R02236, EC 1.5.1.3). Catalysed by dihydrofolate reductase: folA.
- Thiosulfate <=> Sulfite. Thiosulfate + Cyanide ion <=> Sulfite + Thiocyanate (R01931, EC 2.8.1.1). Catalysed by thiosulfate/3-mercaptopyruvate sulfurtransferase: cysA.
- Adenylyl sulfate <=> P1,P4-Bis(5'-adenosyl)tetraphosphate. Adenylyl sulfate + ATP <=> Sulfate + P1,P4-Bis(5'-adenosyl)tetraphosphate (R01618, EC 2.7.7.53). Catalysed by ATP adenylyltransferase: Cp4202_1177.
- AMP <=> Adenine. AMP + H2O <=> Adenine + D-Ribose 5-phosphate (R00182, EC 3.2.2.4). Catalysed by AMP nucleosidase: amn (Cp4202_0063).
- Adenosine <=> Adenine. Adenosine + Orthophosphate <=> Adenine + alpha-D-Ribose 1-phosphate (R01561, EC 2.4.2.1). Catalysed by purine-nucleoside phosphorylase: deoD; purine-nucleoside/S-methyl-5'-thioadenosine phosphorylase / adenosine deaminase: Cp4202_1377.
- AMP <=> Adenine. AMP + Diphosphate <=> Adenine + 5-Phospho-alpha-D-ribose 1-diphosphate (R00190, EC 2.4.2.7). Catalysed by adenine phosphoribosyltransferase: apt (Cp4202_1159).
- P1,P4-Bis(5'-adenosyl)tetraphosphate <=> ADP. ADP + ATP <=> Orthophosphate + P1,P4-Bis(5'-adenosyl)tetraphosphate (R00126, EC 2.7.7.53). Catalysed by ATP adenylyltransferase: Cp4202_1177.
- ATP <=> 3',5'-Cyclic AMP. ATP <=> 3',5'-Cyclic AMP + Diphosphate (R00089, EC 4.6.1.1). Catalysed by adenylate cyclase: cyaA.
- dATP <=> dADP. dATP + Pyruvate <=> dADP + Phosphoenolpyruvate (R01138, EC 2.7.1.40). Catalysed by pyruvate kinase: pyk.
- dADP <=> dAMP. ATP + dAMP <=> ADP + dADP (R01547, EC 2.7.4.3). Catalysed by adenylate kinase: adk.
- dAMP <=> Deoxyadenosine. dAMP + H2O <=> Deoxyadenosine + Orthophosphate (R02088, EC 3.1.3.5). Catalysed by 5'-nucleotidase: Cp4202_1491.
- Deoxyadenosine <=> Deoxyinosine. Deoxyadenosine + H2O <=> Deoxyinosine + Ammonia (R02556, EC 3.5.4.4). Catalysed by adenosine deaminase: add.
- Deoxyadenosine <=> Adenine. Deoxyadenosine + Orthophosphate <=> Adenine + 2-Deoxy-D-ribose 1-phosphate (R02557, EC 2.4.2.1). Catalysed by purine-nucleoside phosphorylase: deoD.
- ATP <=> dATP. ATP + Formate <=> dATP + CO2 + H2O (R11634, EC 1.1.98.6). Catalysed by ribonucleoside-triphosphate reductase (formate): nrdD.
- Methanesulfonic acid <=> Sulfite. Methanesulfonic acid + Reduced FMN + Oxygen <=> FMN + Sulfite + H2O + Formaldehyde (R10206, EC 1.14.14.34, 1.14.14.5). Catalysed by FMN reductase: Cp4202_1148, azoR (Cp4202_1226).
- Cob(I)yrinate a,c diamide <=> Adenosyl cobyrinate a,c diamide. Cob(I)yrinate a,c diamide + ATP <=> Adenosyl cobyrinate a,c diamide + Triphosphate (R05220, EC 2.5.1.17). Catalysed by cob(I)alamin adenosyltransferase: yvqK; cob(I)alamin adenosyltransferase: cobO.
- 1-(5'-Phosphoribosyl)-5-amino-4-imidazolecarboxamide <=> 5-Amino-4-imidazolecarboxyamide. 1-(5'-Phosphoribosyl)-5-amino-4-imidazolecarboxamide + Diphosphate <=> 5-Amino-4-imidazolecarboxyamide + 5-Phospho-alpha-D-ribose 1-diphosphate (R04378, EC 2.4.2.7). Catalysed by adenine phosphoribosyltransferase: apt.
- Inosine <=> Hypoxanthine. Inosine + H2O <=> Hypoxanthine + D-Ribose (R01770, EC 3.2.2.2). Catalysed by inosine/uridine nucleosidase: iunH2 (Cp4202_1765).
- Hypoxanthine <=> Deoxyinosine. Deoxyinosine + Orthophosphate <=> Hypoxanthine + 2-Deoxy-D-ribose 1-phosphate (R02748, EC 2.4.2.1). Catalysed by purine-nucleoside phosphorylase: deoD.
- IMP <=> Hypoxanthine. IMP + Diphosphate <=> Hypoxanthine + 5-Phospho-alpha-D-ribose 1-diphosphate (R01132, EC 2.4.2.8). Catalysed by hypoxanthine phosphoribosyltransferase: hpt.
- IMP <=> GMP. IMP + Ammonia + NADP+ <=> GMP + NADPH + H+ (R01134, EC 1.7.1.7). Catalysed by GMP reductase: Cp4202_1463.
- Dimethylallyl diphosphate <=> tRNA containing 6-isopentenyladenosine. Dimethylallyl diphosphate + tRNA adenine <=> Diphosphate + tRNA containing 6-isopentenyladenosine (R01122, EC 2.5.1.75). Catalysed by tRNA dimethylallyltransferase: miaA (Cp4202_1232).
- 3-Methyl-2-oxobutanoic acid <=> L-Valine. L-Valine + Pyruvate <=> 3-Methyl-2-oxobutanoic acid + L-Alanine (R01215, EC 2.6.1.66). Catalysed by alanine-synthesizing transaminase: aspC.
- 2-Oxobutanoate <=> Propanoyl-CoA. 2-Oxobutanoate + CoA <=> Propanoyl-CoA + Formate (R06987, EC 2.3.1.54). Catalysed by formate C-acetyltransferase: pflB.
- D-Fructose 1-phosphate <=> Glycerone phosphate. D-Fructose 1-phosphate <=> Glycerone phosphate + D-Glyceraldehyde (R02568, EC 4.1.2.13). Catalysed by fructose-bisphosphate aldolase, class II: fbaA.
- D-Fructose 1-phosphate <=> D-Fructose 1,6-bisphosphate. ATP + D-Fructose 1-phosphate <=> ADP + D-Fructose 1,6-bisphosphate (R13203, EC 2.7.1.56). Catalysed by 1-phosphofructokinase: fruK (Cp4202_1221).
- D-Mannose <=> D-Mannose 6-phosphate. Protein N(pi)-phospho-L-histidine + D-Mannose <=> Protein histidine + D-Mannose 6-phosphate (R02630, EC 2.7.1.191). Catalysed by mannose PTS system EIIBCA component: manP (Cp4202_1309).
- D-Fructose <=> D-Fructose 1-phosphate. Protein N(pi)-phospho-L-histidine + D-Fructose <=> Protein histidine + D-Fructose 1-phosphate (R03232, EC 2.7.1.202). Catalysed by fructose PTS system EIIBC or EIIC component: ptsF (Cp4202_1222).
- alpha-D-Glucose <=> beta-D-Glucose (R01602, EC 5.1.3.3). Catalysed by aldose 1-epimerase: yihR.
- beta-D-Glucose <=> beta-D-Glucose 6-phosphate. ATP + beta-D-Glucose <=> ADP + beta-D-Glucose 6-phosphate (R01600, EC 2.7.1.2). Catalysed by glucokinase: glk, nanK.
- beta-D-Glucose <=> beta-D-Glucose 6-phosphate. Polyphosphate + beta-D-Glucose <=> Polyphosphate + beta-D-Glucose 6-phosphate (R02187, EC 2.7.1.63). Catalysed by polyphosphate glucokinase: ppgK.
- CTP <=> CMP. CTP + H2O <=> CMP + Diphosphate (R00515, EC 3.6.1.-). Catalysed by nucleoside triphosphate pyrophosphatase: maf (Cp4202_0477).
- CMP <=> Cytidine. CMP + H2O <=> Cytidine + Orthophosphate (R00511, EC 3.1.3.5). Catalysed by 5'-nucleotidase: Cp4202_1491.
- Cytidine <=> Uridine. Cytidine + H2O <=> Uridine + Ammonia (R01878, EC 3.5.4.5). Catalysed by cytidine deaminase: cdd (Cp4202_1983).
- Uridine <=> Uracil. Uridine + H2O <=> Uracil + D-Ribose (R01080, EC 3.2.2.3). Catalysed by inosine/uridine nucleosidase: iunH2.
- CDP <=> CMP. ATP + CMP <=> ADP + CDP (R00512, EC 2.7.4.25). Catalysed by CMP/dCMP kinase: cmk (Cp4202_0969).
- dCTP <=> dUTP. dCTP + H2O <=> dUTP + Ammonia (R02325, EC 3.5.4.13). Catalysed by dCTP deaminase: dcd (Cp4202_1925).
- dUDP <=> dUMP. ATP + dUMP <=> ADP + dUDP (R02098, EC 2.7.4.9). Catalysed by dTMP kinase: tmk.
- dUTP <=> UTP. UTP + Formate <=> dUTP + CO2 + H2O (R11635, EC 1.1.98.6). Catalysed by ribonucleoside-triphosphate reductase (formate): nrdD.
- CTP <=> dCTP. CTP + Formate <=> dCTP + CO2 + H2O (R11636, EC 1.1.98.6). Catalysed by ribonucleoside-triphosphate reductase (formate): nrdD.
- L-Serine <=> Dehydroalanine. L-Serine <=> Dehydroalanine + H2O (R00590, EC 4.3.1.17). Catalysed by L-serine dehydratase: sdaA, sdaB.
- L-Serine <=> L-Cysteine. L-Serine + Hydrogen sulfide <=> L-Cysteine + H2O (R00891, EC 4.2.1.22). Catalysed by cystathionine beta-synthase: cbs.
- L-Serine <=> 5,10-Methylenetetrahydromethanopterin. L-Serine + 5,6,7,8-Tetrahydromethanopterin <=> 5,10-Methylenetetrahydromethanopterin + Glycine + H2O (R09099, EC 2.1.2.1). Catalysed by glycine hydroxymethyltransferase: glyA.
- Chitobiose <=> N-Acetyl-D-glucosamine. Chitobiose + H2O <=> 2 N-Acetyl-D-glucosamine (R00022, EC 3.2.1.52). Catalysed by beta-N-acetylhexosaminidase: nagA (Cp4202_1928).
- Uroporphyrinogen I <=> Coproporphyrinogen I. Uroporphyrinogen I <=> Coproporphyrinogen I + 4 CO2 (R04972, EC 4.1.1.37). Catalysed by uroporphyrinogen decarboxylase: hemE.
- Protoporphyrin <=> Magnesium protoporphyrin. ATP + Protoporphyrin + Magnesium cation + H2O <=> ADP + Orthophosphate + Magnesium protoporphyrin + 2 H+ (R03877, EC 6.6.1.1). Catalysed by magnesium chelatase subunit I: Cp4202_1281.
- Heme <=> Heme O. Heme + H2O + trans,trans-Farnesyl diphosphate <=> Heme O + Diphosphate (R07411, EC 2.5.1.141). Catalysed by heme o synthase: ctaB (Cp4202_1088).
- Heme O <=> Heme A. Heme O + H2O + 2 Acceptor <=> Heme A + 2 Reduced acceptor (R07412, EC 1.17.99.9). Catalysed by heme a synthase: Cp4202_1087.
- Heme <=> Biliverdin. Heme + 6 Reduced ferredoxin + 3 Oxygen + 6 H+ <=> Biliverdin + Fe2+ + CO + 6 Oxidized ferredoxin + 3 H2O (R11579, EC 1.14.15.20). Catalysed by heme oxygenase (biliverdin-producing, ferredoxin): hmuO (Cp4202_1471).
- Hydroxyproline <=> L-1-Pyrroline-3-hydroxy-5-carboxylate. Hydroxyproline + NAD+ <=> L-1-Pyrroline-3-hydroxy-5-carboxylate + NADH + H+ (R03291, EC 1.5.1.2). Catalysed by pyrroline-5-carboxylate reductase: proC.
- Hydroxyproline <=> L-1-Pyrroline-3-hydroxy-5-carboxylate. Hydroxyproline + NADP+ <=> L-1-Pyrroline-3-hydroxy-5-carboxylate + NADPH + H+ (R03293, EC 1.5.1.2). Catalysed by pyrroline-5-carboxylate reductase: proC.
- alpha-D-Ribose 1-phosphate <=> D-Ribose 5-phosphate (R01057, EC 5.4.2.2). Catalysed by phosphoglucomutase: pgm1.
